Transport in an organism or community that the file does not name (part 2 of 2)
Subsystem of SRR9220096.asm1 (Gibbons-Lab/2021_microbiome_course_data), a genome-scale metabolic model of an organism or community that the file does not name. It holds 163 reactions and 110 genes.
The model file names no subsystems; reactions are grouped by the subsystem or pathway that their identifiers have in BiGG, VMH, KEGG or MetaCyc, so a group may be only a fragment of its pathway.

85. L-leucine transport in via sodium symport (LEUt4rpp)
   L-Leucine [periplasm] + Sodium [periplasm] <-> L-Leucine [cytosol] + Sodium [cytosol]
   Genes: k141_21_2
   Rhea 29263, 29264; MetaNetX MNXR101056

86. L leucine reversible transport via proton symport (LEUt2r)
   H+ [extracellular space] + L-Leucine [extracellular space] -> H+ [cytosol] + L-Leucine [cytosol]
   Genes: k141_21_2
   MetaNetX MNXR101055

87. Tripeptide transport (LYSGLUGLYtr)
   ATP [cytosol] + H2O [cytosol] + Lysine-glutamine-glycine tripeptide [extracellular space] -> ADP [cytosol] + H+ [cytosol] + Lysine-glutamine-glycine tripeptide [cytosol] + Phosphate [cytosol]

88. L-Lyxose transport (transport mechanism unknown - evidence from biolog data) (LYX_L_Et)
   L-Lyxose [extracellular space] <-> L-Lyxose [cytosol]

89. MALTHPabc
   ATP [cytosol] + H2O [cytosol] + Maltoheptaose [extracellular space] -> ADP [cytosol] + H+ [cytosol] + Maltoheptaose [cytosol] + Phosphate [cytosol]
   Genes: k141_71_7
   MetaNetX MNXR101352

90. Maltohexaose transport via ABC system (MALTHXabc)
   ATP [cytosol] + H2O [cytosol] + Maltohexaose [extracellular space] -> ADP [cytosol] + H+ [cytosol] + Maltohexaose [cytosol] + Phosphate [cytosol]
   Genes: k141_71_7 and k141_71_8 and k141_71_9
   MetaNetX MNXR101353

91. Maltotriose transport via ABC system (MALTTRabc), EC 3.6.3
   ATP [cytosol] + H2O [cytosol] + Maltotriose [extracellular space] -> ADP [cytosol] + H+ [cytosol] + Maltotriose [cytosol] + Phosphate [cytosol]
   Genes: k141_71_9 or (k141_71_7 and k141_71_8 and k141_71_9)
   MetaNetX MNXR101358

92. Maltose transport via ABC system (MALTabc), EC 3.6.3.19
   ATP [cytosol] + H2O [cytosol] + Maltose [extracellular space] -> ADP [cytosol] + H+ [cytosol] + Maltose [cytosol] + Phosphate [cytosol]
   Genes: k141_71_7 or k141_71_8 or k141_71_9 or (k141_71_7 and k141_71_8) or (k141_71_8 and k141_71_9)
   Rhea 22132, 22133; MetaNetX MNXR101362

93. Maltose transport via PEP:Pyr PTS (MALTpts)
   Maltose [extracellular space] + Phosphoenolpyruvate [cytosol] -> Maltose 6'-phosphate [cytosol] + Pyruvate [cytosol]
   Genes: (k141_41_2 and k141_73_10) or (k141_72_86 and k141_73_10)
   MetaNetX MNXR101363

94. D-mannose transport via PEP:Pyr PTS (MANpts)
   D-Mannose [extracellular space] + Phosphoenolpyruvate [cytosol] -> D-Mannose 6-phosphate [cytosol] + Pyruvate [cytosol]
   Genes: k141_45_87 or k141_72_55 or (k141_41_2 and k141_41_4) or (k141_41_2 and k141_72_53) or (k141_41_2 and k141_72_54) or (k141_41_2 and k141_72_55) or (k141_63_19 and k141_72_53) or (k141_41_2 and k141_41_4 and k141_73_10) or (k141_47_1 and k141_64_3 and k141_64_4) or (k141_63_19 and k141_72_5 and k141_72_6) or (k141_72_53 and k141_72_55 and k141_72_6)
   MetaNetX MNXR101401

95. D-methionine transport via ABC system (METDabc)
   ATP [cytosol] + H2O [cytosol] + D-Methionine [extracellular space] -> ADP [cytosol] + H+ [cytosol] + D-Methionine [cytosol] + Phosphate [cytosol]
   Genes: k141_1_1 or (k141_44_128 and k141_48_46) or (k141_48_46 and k141_72_119) or (k141_44_107 and k141_45_27 and k141_45_92 and k141_74_26)
   Rhea 29767, 29768; MetaNetX MNXR101472

96. L-Methionine S-oxide transport via ABC system (METSOX1abc)
   ATP [cytosol] + H2O [cytosol] + L-Methionine Sulfoxide [extracellular space] -> ADP [cytosol] + H+ [cytosol] + L-Methionine Sulfoxide [cytosol] + Phosphate [cytosol]
   Genes: k141_48_46

97. L-Methionine R-oxide transport via ABC system (METSOX2abc)
   ATP [cytosol] + H2O [cytosol] + L-methionine-R-sulfoxide [extracellular space] -> ADP [cytosol] + H+ [cytosol] + L-methionine-R-sulfoxide [cytosol] + Phosphate [cytosol]
   Genes: k141_48_46

98. L methionine R oxide transport via ABC system (METSRabc)
   ATP [cytosol] + H2O [cytosol] + L methionine R oxide [extracellular space] -> ADP [cytosol] + H+ [cytosol] + L methionine R oxide [cytosol] + Phosphate [cytosol]
   Genes: (k141_44_128 and k141_48_46) or (k141_44_107 and k141_45_27 and k141_45_92 and k141_74_26)
   MetaNetX MNXR101487

99. L methionine S oxide transport via ABC system (METSabc)
   ATP [cytosol] + H2O [cytosol] + L Methionine S oxide [extracellular space] -> ADP [cytosol] + H+ [cytosol] + L Methionine S oxide [cytosol] + Phosphate [cytosol]
   Genes: (k141_44_128 and k141_48_46) or (k141_44_107 and k141_45_27 and k141_45_92 and k141_74_26)
   MetaNetX MNXR101482

100. L-methionine transport via ABC system (METabc)
   ATP [cytosol] + H2O [cytosol] + L-Methionine [extracellular space] -> ADP [cytosol] + H+ [cytosol] + L-Methionine [cytosol] + Phosphate [cytosol]
   Genes: k141_1_1 or k141_45_92 or k141_60_50 or k141_74_27 or k141_74_28 or (k141_1_1 and k141_48_46) or (k141_44_128 and k141_48_46) or (k141_44_107 and k141_45_27 and k141_45_92 and k141_74_26)
   Rhea 29779, 29780; MetaNetX MNXR101489

101. Mannitol transport via PEP:Pyr PTS (MNLpts)
   D-Mannitol [extracellular space] + Phosphoenolpyruvate [cytosol] -> D-Mannitol 1-phosphate [cytosol] + Pyruvate [cytosol]
   Genes: k141_41_2
   MetaNetX MNXR101677

102. Methanesulfonate transport via ABC system (MSO3abc)
   ATP [cytosol] + H2O [cytosol] + Methanesulfonate [extracellular space] -> ADP [cytosol] + H+ [cytosol] + Methanesulfonate [cytosol] + Phosphate [cytosol]
   Genes: k141_54_60
   MetaNetX MNXR101741

103. Sodium proton antiporter (H:NA is 2) (NAt3_2)
   2 H+ [extracellular space] + Sodium [cytosol] -> 2 H+ [cytosol] + Sodium [extracellular space]
   Genes: k141_32_23 or k141_72_127
   Rhea 29251, 29252; MetaNetX MNXR101915

104. Octadecanoate transport via proton symport (OCDCAt2pp)
   H+ [periplasm] + Octadecanoate (n-C18:0) [periplasm] -> H+ [cytosol] + Octadecanoate (n-C18:0) [cytosol]
   MetaNetX MNXR102142

105. Octadecenoate transport via proton symport (OCDCEAt2pp)
   H+ [periplasm] + Octadecenoate (n-C18:1) [periplasm] -> H+ [cytosol] + Octadecenoate (n-C18:1) [cytosol]
   MetaNetX MNXR102143

106. Phosphate transport via ABC system (PIabc), EC 3.6.3.27
   ATP [cytosol] + H2O [cytosol] + Phosphate [extracellular space] -> ADP [cytosol] + H+ [cytosol] + 2 Phosphate [cytosol]
   Genes: k141_21_47 or k141_21_48 or k141_21_49 or k141_21_50 or k141_60_16 or (k141_21_48 and k141_60_16) or (k141_21_48 and k141_21_49 and k141_60_16) or (k141_21_49 and k141_48_47 and k141_60_16) or (k141_21_48 and k141_21_49 and k141_21_50 and k141_60_16) or (k141_21_48 and k141_21_49 and k141_48_47 and k141_60_16) or (k141_21_48 and k141_21_50 and k141_48_47 and k141_60_16) or (k141_21_47 and k141_48_45 and k141_48_46 and k141_48_47 and k141_48_48) or (k141_48_45 and k141_48_46 and k141_48_47 and k141_48_48 and k141_60_16)
   Rhea 24440, 24441; MetaNetX MNXR102870

107. Diphosphate transport in via ABC system (PPIabc)
   ATP [cytosol] + H2O [cytosol] + Diphosphate [extracellular space] -> ADP [cytosol] + H+ [cytosol] + Phosphate [cytosol] + Diphosphate [cytosol]
   Genes: k141_21_47 and k141_48_45 and k141_48_46 and k141_48_47 and k141_48_48
   MetaNetX MNXR103111

108. Diphosphate transporter, (PPItex)
   H+ [extracellular space] + Diphosphate [extracellular space] -> H+ [cytosol] + Diphosphate [cytosol]
   Genes: k141_21_39

109. Tripeptide Opp3 transport (PROHISGLUtr)
   ATP [cytosol] + H2O [cytosol] + Proline-histidine-glutamine tripeptide [extracellular space] -> ADP [cytosol] + H+ [cytosol] + Phosphate [cytosol] + Proline-histidine-glutamine tripeptide [cytosol]
   Genes: k141_59_14 and k141_59_32 and k141_59_33

110. L-proline transport via ABC system (PROabc)
   ATP [cytosol] + H2O [cytosol] + L-Proline [extracellular space] -> ADP [cytosol] + H+ [cytosol] + Phosphate [cytosol] + L-Proline [cytosol]
   Genes: k141_45_92 or k141_54_60 or k141_60_50 or k141_74_27 or k141_74_28 or k141_74_57
   Rhea 29815, 29816; MetaNetX MNXR103210

111. Putrescine transport via ABC system (PTRCabc), EC 3.6.3.31
   ATP [cytosol] + H2O [cytosol] + Putrescine [extracellular space] -> ADP [cytosol] + H+ [cytosol] + Phosphate [cytosol] + Putrescine [cytosol]
   Genes: k141_12_3 or k141_21_7 or k141_48_44 or k141_54_60 or k141_60_50 or k141_70_24 or k141_71_7
   Rhea 29995, 29996; MetaNetX MNXR103338

112. Raffinose transport in via proton symport (RAFFINt2)
   H+ [extracellular space] + Raffinose [extracellular space] -> H+ [cytosol] + Raffinose [cytosol]
   MetaNetX MNXR103416

113. Riboflavin transport in via proton symport (RIBFLVt2)
   H+ [extracellular space] + Riboflavin C17H20N4O6 [extracellular space] -> H+ [cytosol] + Riboflavin C17H20N4O6 [cytosol]
   Genes: k141_44_72 or k141_44_73
   MetaNetX MNXR104030

114. L-Rhamnose transport (transport mechanism unknown - evidence from biolog data) (RMN_Et)
   L-Rhamnose [extracellular space] <-> L-Rhamnose [cytosol]

115. L-rhamnose transport (ATP-dependent) (RMNabc)
   ATP [cytosol] + H2O [cytosol] + L-Rhamnose [extracellular space] -> ADP [cytosol] + H+ [cytosol] + Phosphate [cytosol] + L-Rhamnose [cytosol]
   Genes: k141_59_32 and k141_59_33
   MetaNetX MNXR104040

116. Salicin transport via PEP:Pyr PTS (SALCpts)
   Phosphoenolpyruvate [cytosol] + Salicin [extracellular space] -> Pyruvate [cytosol] + Salicin 6-phosphate [cytosol]
   Genes: k141_41_2 or (k141_1_38 and k141_41_2) or (k141_41_2 and k141_72_86)
   MetaNetX MNXR104266

117. Tripeptide transport (SERGLUGLNtr)
   ATP [cytosol] + H2O [cytosol] + Serine-glutamine-glycine tripeptide [extracellular space] -> ADP [cytosol] + H+ [cytosol] + Phosphate [cytosol] + Serine-glutamine-glycine tripeptide [cytosol]
   Genes: k141_59_14 and k141_59_32 and k141_59_33

118. L-serine transport via ABC system (periplasm) (SERabcpp)
   ATP [cytosol] + H2O [cytosol] + L-Serine [periplasm] -> ADP [cytosol] + H+ [cytosol] + Phosphate [cytosol] + L-Serine [cytosol]
   Genes: k141_0_12 and k141_0_13 and k141_0_15
   MetaNetX MNXR104351

119. Siderophore Mediated Iron Acquisition: Staphyloferrin A transport via ABC (SMIA1abc)
   ATP [cytosol] + H2O [cytosol] + Iron bound extracellular staphyloferrin B [extracellular space] -> ADP [cytosol] + Fe2+ [cytosol] + H+ [cytosol] + Phosphate [cytosol] + Staphyloferrin B [cytosol]
   Genes: k141_17_9

120. STFRNBt
   Staphyloferrin B [cytosol] -> Staphyloferrin B [extracellular space]

121. Siderophore Mediated Iron Acquisition: Staphyloferrin B transport via ABC (SMIA2abc)
   ATP [cytosol] + H2O [cytosol] + Iron bound extracellular staphyloferrin A [extracellular space] -> ADP [cytosol] + Fe2+ [cytosol] + H+ [cytosol] + Phosphate [cytosol] + Staphyloferrin A [cytosol]
   Genes: k141_17_8 and k141_17_9

122. Siderophore Mediated Iron Acquisition: Staphyloferrin A export (SMIA1Eabc)
   ATP [cytosol] + H2O [cytosol] + Staphyloferrin A [cytosol] -> ADP [cytosol] + H+ [cytosol] + Phosphate [cytosol] + Staphyloferrin A [extracellular space]
   Genes: k141_17_9

123. Spermidine transport via ABC system (SPMDabc), EC 3.6.3.31
   ATP [cytosol] + H2O [cytosol] + Spermidine [extracellular space] -> ADP [cytosol] + H+ [cytosol] + Phosphate [cytosol] + Spermidine [cytosol]
   Genes: k141_48_44 or k141_54_60 or k141_70_24 or k141_71_7
   Rhea 29999, 30000; MetaNetX MNXR104494

124. Sucrose ABC transporter (periplasm) (SUCRabcpp_syn)
   ATP [cytosol] + H2O [cytosol] + Sucrose [periplasm] -> ADP [cytosol] + H+ [cytosol] + Phosphate [cytosol] + Sucrose [cytosol]
   Genes: k141_71_7
   MetaNetX MNXR104639

125. Sucrose transport via PEP:Pyr PTS (SUCpts)
   Phosphoenolpyruvate [cytosol] + Sucrose [extracellular space] -> Pyruvate [cytosol] + Sucrose 6-phosphate [cytosol]
   Genes: k141_41_2 or k141_66_18 or (k141_1_8 and k141_41_2) or (k141_41_2 and k141_63_71) or (k141_41_2 and k141_66_18)
   MetaNetX MNXR104643

126. Sulfate transport via ABC system (SULabc), EC 3.6.3.25
   ATP [cytosol] + H2O [cytosol] + Sulfate [extracellular space] -> ADP [cytosol] + H+ [cytosol] + Phosphate [cytosol] + Sulfate [cytosol]
   Genes: k141_21_7 or k141_21_8 or k141_44_25 or k141_63_59 or (k141_21_7 and k141_71_9) or (k141_21_8 and k141_44_25)
   Rhea 10192, 10193; MetaNetX MNXR104655

127. L-tartrate transport (transport mechanism unknown - evidence from biolog data) (TARTR_L_Et)
   L-tartrate [extracellular space] <-> L-tartrate [cytosol]

128. Tartrate/succinate antiporter (TARTRt7)
   Succinate [cytosol] + L-tartrate [extracellular space] <-> Succinate [extracellular space] + L-tartrate [cytosol]
   Rhea 29259, 29260; MetaNetX MNXR104723

129. Taurine transport via ABC system (TAURabc), EC 3.6.3.36
   ATP [cytosol] + H2O [cytosol] + Taurine [extracellular space] -> ADP [cytosol] + H+ [cytosol] + Phosphate [cytosol] + Taurine [cytosol]
   Genes: k141_1_32 or k141_1_33 or k141_54_60
   Rhea 14613, 14614; MetaNetX MNXR104732

130. Thiamine transport via ABC system (THMabc)
   ATP [cytosol] + H2O [cytosol] + Thiamin [extracellular space] -> ADP [cytosol] + H+ [cytosol] + Phosphate [cytosol] + Thiamin [cytosol]
   Genes: k141_30_2
   MetaNetX MNXR138862

131. Trehalose  transport via ABC system (TREabc)
   ATP [cytosol] + H2O [cytosol] + Trehalose [extracellular space] -> ADP [cytosol] + H+ [cytosol] + Phosphate [cytosol] + Trehalose [cytosol]
   Genes: k141_71_7 or k141_71_9
   MetaNetX MNXR104930

132. Trehalose transport via PEP:Pyr PTS (TREpts), EC 2.7.1.69
   Phosphoenolpyruvate [cytosol] + Trehalose [extracellular space] -> Pyruvate [cytosol] + Alpha,alpha'-Trehalose 6-phosphate [cytosol]
   Genes: k141_44_16 or (k141_27_24 and k141_41_2) or (k141_41_2 and k141_63_71)
   MetaNetX MNXR104931

133. Thiosulfate transport via ABC system (TSULabc), EC 3.6.3.25
   ATP [cytosol] + H2O [cytosol] + Thiosulfate [extracellular space] -> ADP [cytosol] + H+ [cytosol] + Phosphate [cytosol] + Thiosulfate [cytosol]
   Genes: k141_21_8 or k141_44_25 or k141_63_59 or (k141_21_8 and k141_44_25)
   Rhea 29871, 29872; MetaNetX MNXR104964

134. Tetradecanoate transport via proton symport (TTDCAt2pp)
   H+ [periplasm] + Tetradecanoate (n-C14:0) [periplasm] -> H+ [cytosol] + Tetradecanoate (n-C14:0) [cytosol]
   MetaNetX MNXR104971

135. Urate permease (URATEt_1)
   H+ [extracellular space] + Urate [extracellular space] -> H+ [cytosol] + Urate [cytosol]
   Genes: k141_28_11
   MetaNetX MNXR105146

136. Uracil transport in via proton symport (URAt2)
   H+ [extracellular space] + Uracil [extracellular space] -> H+ [cytosol] + Uracil [cytosol]
   Genes: k141_27_10
   Rhea 29239, 29240; MetaNetX MNXR105148

137. L-valine transport via ABC system (VALabc)
   ATP [cytosol] + H2O [cytosol] + L-Valine [extracellular space] -> ADP [cytosol] + H+ [cytosol] + Phosphate [cytosol] + L-Valine [cytosol]
   Genes: k141_45_92 or k141_60_50 or k141_74_27 or k141_74_28 or (k141_0_12 and k141_0_13 and k141_0_14 and k141_0_15)
   Rhea 29803, 29804; MetaNetX MNXR105187

138. L valine reversible transport via proton symport (VALt2r)
   H+ [extracellular space] + L-Valine [extracellular space] -> H+ [cytosol] + L-Valine [cytosol]
   Genes: k141_21_2
   MetaNetX MNXR105188

139. Xanthine transport in via proton symport (XANt2)
   H+ [extracellular space] + Xanthine [extracellular space] -> H+ [cytosol] + Xanthine [cytosol]
   Genes: k141_27_10 or k141_28_11
   Rhea 29663, 29664; MetaNetX MNXR105227

140. D-xylose transport via ABC system (XYLabc)
   ATP [cytosol] + H2O [cytosol] + D-Xylose [extracellular space] -> ADP [cytosol] + H+ [cytosol] + Phosphate [cytosol] + D-Xylose [cytosol]
   Genes: k141_70_40 or (k141_59_32 and k141_59_33)
   Rhea 29899, 29900; MetaNetX MNXR105268

141. Zinc transport via ABC system (ZNabc), EC 3.6.3.5
   ATP [cytosol] + H2O [cytosol] + Zinc [extracellular space] -> ADP [cytosol] + H+ [cytosol] + Phosphate [cytosol] + Zinc [cytosol]
   Genes: k141_20_24 or k141_30_30 or k141_48_41 or k141_48_44 or k141_54_60
   Rhea 29795, 29796; MetaNetX MNXR105281

142. Facilitated diffusion (r0963)
   Folate [extracellular space] -> Folate [cytosol]
   Genes: k141_44_72
   MetaNetX MNXR105408

143. Acetoin transport via ABC system (ACTNabc)
   R Acetoin [extracellular space] + ATP [cytosol] + H2O [cytosol] -> R Acetoin [cytosol] + ADP [cytosol] + H+ [cytosol] + Phosphate [cytosol]
   Genes: k141_43_23 or (k141_26_47 and k141_70_24)
   MetaNetX MNXR95424

144. Acetoin efflux  via ABC system (ACTNabc1)
   R Acetoin [cytosol] + ATP [cytosol] + H2O [cytosol] -> R Acetoin [extracellular space] + ADP [cytosol] + H+ [cytosol] + Phosphate [cytosol]
   Genes: k141_26_47 and k141_70_24
   MetaNetX MNXR95425

145. Cobalt (Co+2) transport via diffusion (extracellular to cytoplasm) (COBALTt5)
   Co2+ [cytosol] <-> Co2+ [extracellular space]
   Genes: k141_1_59
   Rhea 28578, 28579; MetaNetX MNXR96821

146. Cobalt transport via ABC system (COabc)
   ATP [cytosol] + Co2+ [extracellular space] + H2O [cytosol] -> ADP [cytosol] + Co2+ [cytosol] + H+ [cytosol] + Phosphate [cytosol]
   Genes: k141_30_2 or k141_44_72 or (k141_44_71 and k141_44_72)
   Rhea 32779, 32780; MetaNetX MNXR96862

147. Copper transport via ABC system (Cuabc), EC 3.6.3.4
   ATP [cytosol] + Copper [extracellular space] + H2O [cytosol] -> ADP [cytosol] + Copper [cytosol] + H+ [cytosol] + Phosphate [cytosol]
   Genes: k141_1_25
   Rhea 10376, 10377; MetaNetX MNXR96952

148. Copper export via ATPase (Cut1), EC 3.6.3.4
   ATP [cytosol] + Copper [cytosol] + H2O [cytosol] -> ADP [cytosol] + Copper [extracellular space] + H+ [cytosol] + Phosphate [cytosol]
   Genes: k141_1_25
   Rhea 10376, 10377; MetaNetX MNXR96950

149. Potassium ABC transporter (Kabc), EC 3.6.3.10, 3.6.3.12
   ATP [cytosol] + H2O [cytosol] + Potassium [extracellular space] -> ADP [cytosol] + H+ [cytosol] + Potassium [cytosol] + Phosphate [cytosol]
   Genes: k141_50_29 or k141_50_30 or (k141_50_29 and k141_50_30) or (k141_50_29 and k141_50_30 and k141_50_31)
   Rhea 16777, 16778; MetaNetX MNXR100657

150. Ammonium transport out via K+ antiport (NH4t4)
   Potassium [cytosol] + Ammonium [extracellular space] -> Potassium [extracellular space] + Ammonium [cytosol]
   Genes: k141_44_102
   MetaNetX MNXR101952

151. Magnesium transport via ABC system (MG2abc), EC 3.6.3.2
   ATP [cytosol] + H2O [cytosol] + Magnesium [extracellular space] -> ADP [cytosol] + H+ [cytosol] + Magnesium [cytosol] + Phosphate [cytosol]
   Genes: k141_72_89
   Rhea 10260, 10261; MetaNetX MNXR101505

152. Magnesium transport in/out via permease (no H+) (MGt5)
   Magnesium [cytosol] <-> Magnesium [extracellular space]
   Genes: k141_1_59 or k141_72_106
   Rhea 29827, 29828; MetaNetX MNXR101507

153. Manganese transport via ABC system (MNabc), EC 3.6.3.35
   ATP [cytosol] + H2O [cytosol] + Manganese [extracellular space] -> ADP [cytosol] + H+ [cytosol] + Manganese [cytosol] + Phosphate [cytosol]
   Genes: k141_30_30 or k141_44_113 or k141_59_9
   Rhea 17365, 17366; MetaNetX MNXR101680

154. Mn2t
   2 H+ [extracellular space] + Manganese [cytosol] -> 2 H+ [cytosol] + Manganese [extracellular space]
   Genes: k141_1_16

155. Manganese transport in via proton symport (MNt2)
   H+ [extracellular space] + Manganese [extracellular space] -> H+ [cytosol] + Manganese [cytosol]
   Genes: k141_1_16 or k141_72_105
   Rhea 29007, 29008; MetaNetX MNXR101681

156. Molybdate transport via ABC system (MOBDabc), EC 3.6.3.29
   ATP [cytosol] + H2O [cytosol] + Molybdate [extracellular space] -> ADP [cytosol] + H+ [cytosol] + Molybdate [cytosol] + Phosphate [cytosol]
   Genes: k141_21_8 or k141_44_25 or (k141_21_7 and k141_21_8) or (k141_21_8 and k141_21_9) or (k141_21_8 and k141_44_25)
   Rhea 22020, 22021; MetaNetX MNXR101689

157. T06232b (MOBDabc_rev), EC 3.6.3.29
   ATP [cytosol] + H2O [cytosol] + Molybdate [cytosol] -> ADP [cytosol] + H+ [cytosol] + Molybdate [extracellular space] + Phosphate [cytosol]
   Genes: k141_21_8

158. Nickel transport via ABC system (NIabc), EC 3.6.3.24
   ATP [cytosol] + H2O [cytosol] + Nickel [extracellular space] -> ADP [cytosol] + H+ [cytosol] + Nickel [cytosol] + Phosphate [cytosol]
   Genes: k141_59_14 or k141_63_59
   Rhea 15557, 15558; MetaNetX MNXR101959

159. Nickel transport in/out via permease(noH+) (NIt5)
   Nickel [cytosol] <-> Nickel [extracellular space]
   Rhea 29831, 29832; MetaNetX MNXR101958

160. Nitrite transport in via proton symport, reversible (NO2t2r)
   H+ [extracellular space] + Nitrite [extracellular space] -> H+ [cytosol] + Nitrite [cytosol]
   Genes: k141_32_15
   MetaNetX MNXR101984

161. Nitrate transport in via nitrite antiport (NO3t7)
   Nitrite [cytosol] + Nitrate [extracellular space] -> Nitrite [extracellular space] + Nitrate [cytosol]
   Rhea 28743, 28744; MetaNetX MNXR101995

162. D-ribose transport via ABC system (RIBabc), EC 3.6.3.17
   ATP [cytosol] + H2O [cytosol] + D-Ribose [extracellular space] -> ADP [cytosol] + H+ [cytosol] + Phosphate [cytosol] + D-Ribose [cytosol]
   Genes: k141_20_24 or k141_30_2 or k141_44_113 or k141_70_40 or k141_71_7 or k141_71_9 or (k141_71_7 and k141_71_8)
   Rhea 29903, 29904; MetaNetX MNXR104034

163. D ribose transport out via ABC system (RIBabc1)
   ATP [cytosol] + H2O [cytosol] + D-Ribose [cytosol] -> ADP [cytosol] + H+ [cytosol] + Phosphate [cytosol] + D-Ribose [extracellular space]
   Genes: k141_20_24
   Rhea 29903, 29904; MetaNetX MNXR104035